Path2Models BMID000000142780: Ubiquinone and other terpenoid-quinone biosynthesis
Organism: Fibrella aestuarina BUZ 2
14 reactions and 14 genes.
The model assigns no subsystems; reactions are grouped by the KEGG pathway of their KEGG reaction, so a group may be only a fragment of its pathway. Arrows are two-way because the pipeline did not curate directions.

- H2O + 1,4-dihydroxy-2-naphthoyl-CoA(4-) <=> H(+) + 4-(2'-carboxyphenyl)-4-oxobutyryl-CoA in the intracellular. 4-(2-carboxyphenyl)-4-oxobutanoyl-CoA dehydratase (cyclizing) (EC 4.1.3.36), encoded by FAES_2838. KEGG R07263.
- diphosphate(3-) + AMP + 4-(2'-carboxyphenyl)-4-oxobutyryl-CoA <=> CoA + 2-succinatobenzoate + ATP in the intracellular. O-Succinylbenzoate:CoA ligase (AMP-forming) (EC 6.2.1.26), encoded by FAES_2835. KEGG R04030.
- chorismate(2-) <=> isochorismate(2-) in the intracellular. chorismate hydroxymutase (EC 5.4.4.2, 5.4.99.6), encoded by FAES_1453. KEGG R01717.
- H(+) + 2-oxoglutarate + isochorismate(2-) <=> CO(2) + 2-succinyl-5-enolpyruvyl-6-hydroxy-3-cyclohexene-1-carboxylate in the intracellular. 2-succinyl-5-enolpyruvyl-6-hydroxy-3-cyclohexene-1-carboxylate synthase (EC 2.2.1.9), encoded by FAES_3123. KEGG R08165.
- CO(2) + homogentisate <=> 3-(4-hydroxyphenyl)pyruvate + dioxygen in the intracellular. 4-Hydroxyphenylpyruvate:oxygen oxidoreductase (hydroxylating,decarboxylating) (EC 1.13.11.27), encoded by FAES_1110. KEGG R02521.
- 2-oxoglutarate + L-tyrosine zwitterion <=> 3-(4-hydroxyphenyl)pyruvate + L-glutamate in the intracellular. L-tyrosine:2-oxoglutarate aminotransferase (EC 2.6.1.1, 2.6.1.5, 2.6.1.57, 2.6.1.9), encoded by FAES_0724 or FAES_0073 or FAES_3699 or FAES_4825. KEGG R00734.
- 1,4-dihydroxy-2-naphthoate + all-trans-Octaprenyl diphosphate <=> diphosphate(3-) + CO(2) + 2-Demethylmenaquinone in the intracellular. all-trans-polyprenyl diphosphate:1,4-dihydroxy-2-naphthoate polyprenyltransferase (EC 2.5.1.74), encoded by FAES_3574 or FAES_4642. KEGG R05617.
- H(+) + S-adenosyl-L-homocysteine + Menaquinone <=> S-adenosyl-L-methionine + 2-Demethylmenaquinone in the intracellular. S-adenosyl-L-methione:demethylmenaquinone methyltransferase (EC 2.1.1.163), encoded by FAES_1363. KEGG R04993.
- H(+) + Phylloquinone + S-adenosyl-L-homocysteine <=> S-adenosyl-L-methionine + demethylphylloquinone in the intracellular. R06859 (EC 2.1.1.163), encoded by FAES_1363. KEGG R06859.
- 1,4-dihydroxy-2-naphthoate + Phytyl diphosphate <=> diphosphate(3-) + CO(2) + demethylphylloquinone in the intracellular. R06858 (EC 2.5.1.-), encoded by FAES_3574 or FAES_4642. KEGG R06858.
- H(+) + diphosphate(3-) + 4-Hydroxy-3-polyprenylbenzoate <=> 4-hydroxybenzoate + all-trans-Polyprenyl diphosphate in the intracellular. Polyisopentenylpyrolinate:4-hydroxybenzoate nonaprenyltransferase (EC 2.5.1.-, 2.5.1.39), encoded by FAES_1048 or FAES_2019. KEGG R05000.
- 4-hydroxybenzoate + all-trans-Octaprenyl diphosphate <=> diphosphate(3-) + 4-hydroxy-3-octaprenylbenzoate in the intracellular. all-trans-octaprenyl-diphosphate:4-hydroxybenzoate 3-octaprenyltransferase (EC 2.5.1.-, 2.5.1.39), encoded by FAES_1048 or FAES_2019. KEGG R05615.
- S-adenosyl-L-homocysteine + 2-Polyprenyl-3-methyl-6-methoxy-1,4-benzoquinone <=> S-adenosyl-L-methionine + 2-Polyprenyl-6-methoxy-1,4-benzoquinone in the intracellular. R08774 (EC 2.1.1.201), encoded by FAES_1363. KEGG R08774.
- H(+) + S-adenosyl-L-homocysteine + 2-Octaprenyl-3-methyl-6-methoxy-1,4-benzoquinone <=> S-adenosyl-L-methionine + 6-methoxy-2-octaprenyl-1,4-benzoquinone in the intracellular. methyltransferase (EC 2.1.1.163, 2.1.1.201), encoded by FAES_1363. KEGG R04990.